ec042 (PaulineGHG/aucomana): TCA cycle II (plants and fungi)
Organism: an organism or community that the file does not name
8 reactions and 28 genes.

1. 2-oxoglutarate dehydrogenase complex
   2-oxoglutarate + CoA + NAD+ => succinyl-CoA + CO2 + NADH  (cytosol)
   Genes: (EC042_0743) or (EC042_0115) or (EC042_0744)

2. succinyl-CoA synthetase beta chain
   succinate + CoA + ATP <=> succinyl-CoA + ADP + phosphate  (cytosol)
   Genes: (EC042_0746) or (EC042_0745)

3. fumarate hydratase class I, anaerobic
   (S)-malate <=> H2O + fumarate  (cytosol)
   Genes: (EC042_1780) or (EC042_1779) or (EC042_4487) or (EC042_0749)

4. fumarate reductase
   an electron-transfer quinone + succinate <=> an electron-transfer quinol + fumarate  (cytosol)
   Genes: (EC042_4629) or (EC042_4630) or (EC042_0742) or (EC042_0741) or (EC042_0111) or (EC042_0739) or (EC042_4627) or (EC042_0740) or (EC042_4628)

5. NAD-dependent malic enzyme
   (S)-malate + NAD+ <=> H+ + oxaloacetate + NADH  (cytosol)
   Genes: (EC042_3521) or (EC042_1612) or (EC042_2451) or (EC042_0891) or (EC042_3881)

6. citrate synthase
   acetyl-CoA + H2O + oxaloacetate => citrate + CoA + H+  (cytosol)
   Genes: (EC042_0369) or (EC042_0737)

7. aconitate hydratase 1 (citrate hydro-lyase 1)
   citrate <=> cis-aconitate + H2O  (cytosol)
   Genes: (EC042_1401) or (EC042_0117) or (EC042_0790)

8. cis-aconitate hydratase
   cis-aconitate + H2O <=> D-threo-isocitrate  (cytosol)
   Genes: (EC042_1401) or (EC042_0117) or (EC042_0790)